One subsystem of Path2Models BMID000000142246, a genome-scale metabolic model of Bibersteinia trehalosi USDA-ARS-USMARC-192: 6 reactions and 6 genes.
The model assigns no subsystems; reactions are grouped by the KEGG pathway of their KEGG reaction, so a group may be only a fragment of its pathway. Arrows are two-way because the pipeline did not curate directions.

1. Nicotinate D-ribonucleotide phosphohydrolase, EC 3.1.3.5
   nicotinate beta-D-ribonucleotide + H2O ⇌ beta-D-ribosylnicotinate + phosphate  (intracellular)
   Genes: WQG_12520 or WQG_20550

2. Nicotinate D-ribonucleoside:orthophosphate ribosyltransferase, EC 2.4.2.1
   H(+) + nicotinate + alpha-D-ribose 1-phosphate(2-) ⇌ beta-D-ribosylnicotinate + phosphate  (intracellular)
   Genes: WQG_19040

3. Nicotinamide ribonucleotide phosphohydrolase, EC 3.1.3.5
   H2O + beta-nicotinamide D-ribonucleotide ⇌ beta-nicotinamide D-riboside + phosphate  (intracellular)
   Genes: WQG_12520 or WQG_20550

4. N-Ribosylnicotinamide:orthophosphate ribosyltransferase, EC 2.4.2.1
   H(+) + nicotinamide + alpha-D-ribose 1-phosphate(2-) ⇌ beta-nicotinamide D-riboside + phosphate  (intracellular)
   Genes: WQG_19040

5. ATP:NAD+ 2'-phosphotransferase, EC 2.7.1.23
   H(+) + NADP(+) + ADP ⇌ ATP + NAD(+)  (intracellular)
   Genes: WQG_8320 or WQG_14520 or WQG_14530

6. NADPH:NAD+ oxidoreductase, EC 1.6.1.1, 1.6.1.2
   NADPH + NAD(+) ⇌ NADH(2-) + NADP(+)  (intracellular)
   Genes: WQG_14520 or WQG_14530 or WQG_8320

Genes: WQG_12520, WQG_20550, WQG_19040, WQG_8320, WQG_14520, WQG_14530

Subsystem: Nicotinate and nicotinamide metabolism